One subsystem of PSTv2 (gregmedlock/psy_recon), a genome-scale metabolic model of an organism or community that the file does not name: 5 reactions and 5 genes.

1. 1,2-dihydroxy-3-keto-5-methylthiopentene dioxygenase (2-keto-4-methylthiobutyrate), EC 1.13.11.54
   1,2-dihydroxy-3-keto-5-methylthiopentene + O2 => 4-methylthio 2-oxobutyrate + H+ + Formate  (cytosol)
   Genes: PSPTO_2046

2. O-succinylhomoserine lyase (H2S), EC 2.5.1.48, 4.2.99.9, 2.5.1.-
   O-Succinyl-L-homoserine + H2S => H+ + Succinate + Homocysteine  (cytosol)
   Genes: PSPTO_3810

3. methionine synthase, EC 2.1.1.13, 2.1.1.14
   5-Methyltetrahydrofolate + Homocysteine <=> Tetrahydrofolate + L-Methionine  (cytosol)
   Genes: PSPTO_2732

4. serine O-acetyltransferase, EC 2.3.1.30
   Acetyl-CoA + L-Serine => CoA + O-Acetyl-L-serine  (cytosol)
   Genes: PSPTO_1421

5. cysteine synthase, EC 2.5.1.47, 2.5.1.65, 4.2.99.8
   O-Acetyl-L-serine + H2S => H+ + Acetate + L-Cysteine  (cytosol)
   Genes: PSPTO_3902

Genes: PSPTO_3902, PSPTO_2046, PSPTO_2732, PSPTO_3810, PSPTO_1421

Subsystem: Cysteine and methionine metabolism